Pyruvate metabolism in an organism or community that the file does not name
Subsystem of E. coli iJR904 (bioasp/meneco-pp), a genome-scale metabolic model of an organism or community that the file does not name. It holds 6 reactions.
The model file names no subsystems; reactions are grouped by the subsystem or pathway that their identifiers have in BiGG, VMH, KEGG or MetaCyc, so a group may be only a fragment of its pathway.

- Acetaldehyde + Coenzyme A + Nicotinamide adenine dinucleotide → H+ + Acetyl-CoA + Nicotinamide adenine dinucleotide - reduced in the cytosol. ACALDi, no gene assigned.
- Acetyl-CoA + 2 H+ + 2 Nicotinamide adenine dinucleotide - reduced ⇌ 2 Nicotinamide adenine dinucleotide + Ethanol + Coenzyme A in the cytosol. Acetaldehyde dehydrogenase, no gene assigned.
- Acetyl-CoA + Phosphate ⇌ Acetyl phosphate + Coenzyme A in the cytosol. Phosphotransacetylase (EC 2.3.1.8), no gene assigned.
- Acetate + ATP C10H12N5O13P3 ⇌ ADP C10H12N5O10P2 + Acetyl phosphate in the cytosol. Acetate kinase (EC 2.7.2.1, 2.7.2.15), no gene assigned.
- Acetate + ATP C10H12N5O13P3 + Coenzyme A → Diphosphate + AMP C10H12N5O7P + Acetyl-CoA in the cytosol. Acetyl-CoA synthetase (EC 6.2.1.1), no gene assigned.
- Coenzyme A + Pyruvate → Formate + Acetyl-CoA in the cytosol. Pyruvate formate lyase (EC 2.3.1.54), no gene assigned.